Sulfur metabolism in Methylotuvimicrobium alcaliphilum
Subsystem of Methylomicrobium (SergioBordel/ModelsMethanotrophs), a genome-scale metabolic model of Methylotuvimicrobium alcaliphilum. It holds 3 reactions.
The model file names no subsystems; reactions are grouped by the subsystem or pathway that their identifiers have in BiGG, VMH, KEGG or MetaCyc, so a group may be only a fragment of its pathway.

reaction | equation | compartment | EC | gene rule | PMID
rxn05239_c0: adenosine 3 5 bisphosphate sulfite oxidized thioredoxin oxidoreductase 3 phosphoadenosine 5 phosphosulfate forming | 3-phosphoadenylylsulfate + trdrd → Adenosine 3-5-bisphosphate + H+ + Sulfite + trdox | cytosol_0 | 1.8.4.8 | - | -
rxn00623_c0: hydrogen-sulfide:NADP+ oxidoreductase | 3 H2O + 3 NADP + H2S ⇌ 3 NADPH + 3 H+ + Sulfite | cytosol_0 | 1.8.1.2, 1.8.2.2 | - | -
rxn01416_c0: thiosulfate:cyanide sulfurtranserase | HCN + H2S2O3 ⇌ H+ + Sulfite + Thiocyanate | cytosol_0 | 2.8.1.1 | - | -